Path2Models BMID000000141394: Phenylalanine metabolism
Organism: Yersinia pestis CO92
13 reactions and 12 genes.
The model assigns no subsystems; reactions are grouped by the KEGG pathway of their KEGG reaction, so a group may be only a fragment of its pathway. Arrows are two-way because the pipeline did not curate directions.

1. L-phenylalanine carboxy-lyase (phenylethylamine-forming), EC 4.1.1.28, 4.1.1.53
   H(+) + L-phenylalanine <=> CO(2) + phenylethylamine  (intracellular)
   Genes: YPO_RS06975 [YPO1193]

2. L-Phenylalanine:oxygen 2-oxidoreductase (decarboxylating), EC 1.11.1.21, 1.11.1.7
   dioxygen + L-phenylalanine <=> CO(2) + 2-phenylacetamide  (intracellular)
   Genes: katG [YPO3319]

3. L-Phenylalanine:2-oxoglutarate aminotransferase, EC 2.6.1.1, 2.6.1.24, 2.6.1.42, 2.6.1.5, 2.6.1.57, 2.6.1.58, 2.6.1.60, 2.6.1.7, 2.6.1.9
   2-oxoglutarate + L-phenylalanine <=> keto-phenylpyruvate + L-glutamate  (intracellular)
   Genes: YPO_RS02620 [YPO0322] or hisC [YPO1547] or YPO_RS08045 [YPO1410]

4. D-phenylalanine:acceptor oxidoreductase (deaminating), EC 1.4.99.1
   H2O + D-phenylalanine zwitterion + an oxidized electron acceptor <=> NH4(+) + keto-phenylpyruvate + AH2  (intracellular)
   Genes: YPO_RS11725 [YPO2147]

5. L-phenylalanine:NAD+ oxidoreductase (deaminating), EC 1.4.1.20, 1.4.1.9
   H2O + NAD(+) + L-phenylalanine <=> H(+) + NADH(2-) + NH4(+) + keto-phenylpyruvate  (intracellular)
   Genes: YPO_RS02620 [YPO0322] or YPO_RS08045 [YPO1410] or hisC [YPO1547]

6. trans-cinnamate,NADH:oxygen oxidoreductase (2,3-hydroxylating), EC 1.14.12.19
   H(+) + NADH(2-) + dioxygen + (2E)-3-phenylprop-2-enoate <=> (2E)-3-(cis-5,6-dihydroxycyclohexa-1,3-dien-1-yl)prop-2-enoate + NAD(+)  (intracellular)
   Genes: YPO_RS05585 [YPO0928]

7. 3-phenylpropanoate,NADH:oxygen oxidoreductase (2,3-hydroxylating), EC 1.14.12.19
   H(+) + NADH(2-) + 3-phenylpropionate + dioxygen <=> 3-(cis-5,6-dihydroxycyclohexa-1,3-dienyl)propanoate + NAD(+)  (intracellular)
   Genes: YPO_RS05585 [YPO0928]

8. acetaldehyde:NAD+ oxidoreductase (CoA-acetylating), EC 1.2.1.10
   H(+) + NADH(2-) + acetyl-CoA(4-) <=> CoA + acetaldehyde + NAD(+)  (intracellular)
   Genes: adhE [YPO2180]

9. (S)-3-hydroxyacyl-CoA:NAD+ oxidoreductase, EC 1.1.1.157, 1.1.1.35
   H(+) + NADH(2-) + 3-oxoadipyl-CoA(5-) <=> 3-hydroxyadipyl-CoA + NAD(+)  (intracellular)
   Genes: fadJ [YPO2747] or fadB [YPO3766]

10. (3S)-3-hydroxyacyl-CoA hydro-lyase, EC 4.2.1.17
   H2O + 2,3-didehydroadipoyl-CoA <=> 3-hydroxyadipyl-CoA  (intracellular)
   Genes: fadJ [YPO2747] or fadB [YPO3766]

11. L-Phenylalanine:oxygen oxidoreductase (deaminating), EC 1.4.3.2
   H2O + dioxygen + L-phenylalanine <=> NH4(+) + keto-phenylpyruvate + hydrogen peroxide  (intracellular)
   Genes: YPO_RS02620 [YPO0322] or YPO_RS08045 [YPO1410] or hisC [YPO1547]

12. L-phenylalanine:pyruvate aminotransferase, EC 2.6.1.58
   pyruvate + L-phenylalanine <=> keto-phenylpyruvate + L-alanine zwitterion  (intracellular)
   Genes: YPO_RS02620 [YPO0322] or YPO_RS08045 [YPO1410] or hisC [YPO1547]

13. Succinyl-CoA:acetyl-CoA C-acyltransferase, EC 2.3.1.-, 2.3.1.16, 2.3.1.174
   CoA + 3-oxoadipyl-CoA(5-) <=> acetyl-CoA(4-) + succinyl-CoA(5-)  (intracellular)
   Genes: fadI [YPO2746] or fadA [YPO3767]